One subsystem of The modle of strain K12 (y1zh2/the-GEM-of-Kosakonia), a genome-scale metabolic model of an organism or community that the file does not name: 37 reactions and 48 genes.
The model file names no subsystems; reactions are grouped by the subsystem or pathway that their identifiers have in BiGG, VMH, KEGG or MetaCyc, so a group may be only a fragment of its pathway.

1. Murein D,D-endopeptidase (murein3px4p) (periplasm)
   H2O + Two disacharide linked murein units, tripeptide crosslinked tetrapeptide (A2pm->D-ala) (middle of chain) → Two linked disacharide tetrapeptide and tripeptide murein units (uncrosslinked, middle of chain)  (periplasm)
   Genes: orf00489 or orf01351 or orf01456 or orf01501 or orf01829 or orf02451 or orf03376
   MetaNetX MNXR101435

2. Murein lytic transglycosylase (murein4p3p) (periplasm)
   Two linked disacharide tetrapeptide and tripeptide murein units (uncrosslinked, middle of chain) → N-Acetyl-D-glucosamine(anhydrous)N-Acetylmuramyl-tripeptide + N-Acetyl-D-glucosamine(anhydrous)N-Acetylmuramyl-tetrapeptide  (periplasm)
   Genes: orf00675 or orf00810 or orf00903 or orf01102 or orf01896 or orf02146 or orf02678 or orf03333 or orf03480 or orf03666
   MetaNetX MNXR143246

3. N-Acetyl-D-glucosamine(anhydrous)N-Acetylmuramyl-tripeptide amidase (periplasm)
   N-Acetyl-D-glucosamine(anhydrous)N-Acetylmuramyl-tripeptide + H2O → L-alanine-D-glutamate-meso-2,6-diaminoheptanedioate + N-Acetyl-D-glucosamine(anhydrous)N-Acetylmuramic acid  (periplasm)
   Genes: orf00809 or orf01209 or orf01912 or orf02875 or orf03894
   MetaNetX MNXR95543

4. Tripeptide (LalaDgluMdap) transport via ABC system (periplasm)
   L-alanine-D-glutamate-meso-2,6-diaminoheptanedioate [periplasm] + ATP [cytosol] + H2O [cytosol] → L-alanine-D-glutamate-meso-2,6-diaminoheptanedioate [cytosol] + ADP [cytosol] + H+ [cytosol] + Phosphate [cytosol]
   Genes: orf01540 or (orf01451 and orf01452 and orf01453 and orf01454) or (orf02059 and orf02060 and orf02061 and orf02062 and orf02063) or (orf02060 and orf02061 and orf02062 and orf02063 and orf02124)
   MetaNetX MNXR94970

5. L-alanyl-gamma-D-glutamyl-meso-diaminopimelate hydrolase
   L-alanine-D-glutamate-meso-2,6-diaminoheptanedioate + H2O → Meso-2,6-Diaminoheptanedioate + L-alanine-D-glutamate  (cytosol)
   Genes: orf02123
   MetaNetX MNXR101002

6. L-alanyl-gamma-glutamate epimerase, EC 5.1.1.20
   L-alanine-D-glutamate ⇌ L-alanine-L-glutamate  (cytosol)
   Genes: orf02122
   Rhea 28394, 28395; KEGG R10938; MetaNetX MNXR95690

7. L-alanyl-gamma-L-glutamate peptidase, EC 3.4.13.18
   L-alanine-L-glutamate + H2O → L-Alanine + L-Glutamate  (cytosol)
   Genes: orf03418
   Rhea 29335, 29336; MetaNetX MNXR101011

8. UDP-N-acetylmuramate:L-alanyl-gamma-D-glutamyl-meso-diaminopimelate ligase
   L-alanine-D-glutamate-meso-2,6-diaminoheptanedioate + ATP + UDP-N-acetylmuramate → ADP + H+ + Phosphate + UDP-N-acetylmuramoyl-L-alanyl-D-gamma-glutamyl-meso-2,6-diaminopimelate  (cytosol)
   Genes: orf03834
   MetaNetX MNXR143440

9. GlcNAc-anhMurNAc transport in via proton symport (periplasm)
   N-Acetyl-D-glucosamine(anhydrous)N-Acetylmuramic acid [periplasm] + H+ [periplasm] → N-Acetyl-D-glucosamine(anhydrous)N-Acetylmuramic acid [cytosol] + H+ [cytosol]
   Genes: orf03293
   MetaNetX MNXR95555

10. N-Acetyl-D-glucosamine(anhydrous)N-Acetylmuramyl beta -1,4-N-acetylglucosaminidase
   N-Acetyl-D-glucosamine(anhydrous)N-Acetylmuramic acid + H2O → N-Acetyl-D-glucosamine + 1,6-anhydrous-N-Acetylmuramate  (cytosol)
   Genes: orf02668
   MetaNetX MNXR95550

11. N-acetylglucosamine kinase, EC 2.7.1.59
   N-Acetyl-D-glucosamine + ATP → N-Acetyl-D-glucosamine 6-phosphate + ADP + H+  (cytosol)
   Genes: orf02655
   Rhea 17417, 17418; KEGG R01201; MetaNetX MNXR95249

12. 1,6-anhydrous-N-Acetylmuramate kinase
   1,6-anhydrous-N-Acetylmuramate + ATP + H2O → N-acetylmuramate 6-phosphate + ADP + H+  (cytosol)
   Genes: orf02435
   MetaNetX MNXR95840

13. GlcNAc-anhMurNAc tripeptide transport in via proton symport (periplasm)
   N-Acetyl-D-glucosamine(anhydrous)N-Acetylmuramyl-tripeptide [periplasm] + H+ [periplasm] → N-Acetyl-D-glucosamine(anhydrous)N-Acetylmuramyl-tripeptide [cytosol] + H+ [cytosol]
   Genes: orf03293
   MetaNetX MNXR95545

14. N-Acetyl-D-glucosamine(anhydrous)N-Acetylmuramyl-tripeptide amidase
   N-Acetyl-D-glucosamine(anhydrous)N-Acetylmuramyl-tripeptide + H2O → L-alanine-D-glutamate-meso-2,6-diaminoheptanedioate + N-Acetyl-D-glucosamine(anhydrous)N-Acetylmuramic acid  (cytosol)
   Genes: orf01912 or orf03572
   MetaNetX MNXR95543

15. N-Acetyl-D-glucosamine(anhydrous)N-Acetylmuramyl-tripeptide beta -1,4-N-acetylglucosaminidase
   N-Acetyl-D-glucosamine(anhydrous)N-Acetylmuramyl-tripeptide + H2O → N-Acetyl-D-glucosamine + 1,6-anhydrous-N-Acetylmuramyl-tripeptide  (cytosol)
   Genes: orf02668
   MetaNetX MNXR95544

16. Anhydrous-N-Acetylmuramyl-tripeptide amidase
   1,6-anhydrous-N-Acetylmuramyl-tripeptide + H2O → L-alanine-D-glutamate-meso-2,6-diaminoheptanedioate + 1,6-anhydrous-N-Acetylmuramate  (cytosol)
   Genes: orf01912 or orf03572
   MetaNetX MNXR95792

17. N-Acetyl-D-glucosamine(anhydrous)N-Acetylmuramyl-tetrapeptide amidase (periplasm)
   N-Acetyl-D-glucosamine(anhydrous)N-Acetylmuramyl-tetrapeptide + H2O → L-alanine-D-glutamate-meso-2,6-diaminoheptanedioate-D-alanine + N-Acetyl-D-glucosamine(anhydrous)N-Acetylmuramic acid  (periplasm)
   Genes: orf00809 or orf01209 or orf01912 or orf02875 or orf03894
   MetaNetX MNXR95546

18. Tetrapeptide L,D-carboxypeptidase (periplasm)
   L-alanine-D-glutamate-meso-2,6-diaminoheptanedioate-D-alanine + H2O → L-alanine-D-glutamate-meso-2,6-diaminoheptanedioate + D-Alanine  (periplasm)
   Genes: orf01456
   MetaNetX MNXR95049

19. Tetrapeptide (LalaDgluMdapDala) transport via ABC system (periplasm)
   L-alanine-D-glutamate-meso-2,6-diaminoheptanedioate-D-alanine [periplasm] + ATP [cytosol] + H2O [cytosol] → L-alanine-D-glutamate-meso-2,6-diaminoheptanedioate-D-alanine [cytosol] + ADP [cytosol] + H+ [cytosol] + Phosphate [cytosol]
   Genes: orf01540 or (orf01451 and orf01452 and orf01453 and orf01454) or (orf02060 and orf02061 and orf02062 and orf02063) or (orf02059 and orf02060 and orf02061 and orf02062 and orf02063)
   MetaNetX MNXR95050

20. Tetrapeptide L,D-carboxypeptidase
   L-alanine-D-glutamate-meso-2,6-diaminoheptanedioate-D-alanine + H2O → L-alanine-D-glutamate-meso-2,6-diaminoheptanedioate + D-Alanine  (cytosol)
   Genes: orf01895
   MetaNetX MNXR95049

21. UDP-N-acetylmuramate:L-alanyl-gamma-D-glutamyl-meso-diaminopimelate-D-alanine ligase
   L-alanine-D-glutamate-meso-2,6-diaminoheptanedioate-D-alanine + ATP + UDP-N-acetylmuramate → ADP + H+ + Phosphate + UDP-N-acetylmuramoyl-L-alanyl-D-gamma-glutamyl-meso-2,6-diaminopimelate-D-alanine  (cytosol)
   Genes: orf03834
   MetaNetX MNXR143441

22. UDP-N-acetylmuramoyl-L-alanyl-D-gamma-glutamyl-meso-2,6-diaminopimelate-D-alanine L,D-carboxypeptidase
   H2O + UDP-N-acetylmuramoyl-L-alanyl-D-gamma-glutamyl-meso-2,6-diaminopimelate-D-alanine → D-Alanine + UDP-N-acetylmuramoyl-L-alanyl-D-gamma-glutamyl-meso-2,6-diaminopimelate  (cytosol)
   Genes: orf01895
   MetaNetX MNXR105116

23. N-Acetyl-D-glucosamine(anhydrous)N-Acetylmuramyl-tetrapeptide L,D-carboxypeptidase (periplasmic)
   N-Acetyl-D-glucosamine(anhydrous)N-Acetylmuramyl-tetrapeptide + H2O → D-Alanine + N-Acetyl-D-glucosamine(anhydrous)N-Acetylmuramyl-tripeptide  (periplasm)
   Genes: orf01456
   MetaNetX MNXR95547

24. GlcNAc-anhMurNAc tetrapeptide transport in via proton symport (periplasm)
   N-Acetyl-D-glucosamine(anhydrous)N-Acetylmuramyl-tetrapeptide [periplasm] + H+ [periplasm] → N-Acetyl-D-glucosamine(anhydrous)N-Acetylmuramyl-tetrapeptide [cytosol] + H+ [cytosol]
   Genes: orf03293
   MetaNetX MNXR95549

25. N-Acetyl-D-glucosamine(anhydrous)N-Acetylmuramyl-tetrapeptide amidase
   N-Acetyl-D-glucosamine(anhydrous)N-Acetylmuramyl-tetrapeptide + H2O → L-alanine-D-glutamate-meso-2,6-diaminoheptanedioate-D-alanine + N-Acetyl-D-glucosamine(anhydrous)N-Acetylmuramic acid  (cytosol)
   Genes: orf01912 or orf03572
   MetaNetX MNXR95546

26. N-Acetyl-D-glucosamine(anhydrous)N-Acetylmuramyl-tetrapeptide L,D-carboxypeptidase
   N-Acetyl-D-glucosamine(anhydrous)N-Acetylmuramyl-tetrapeptide + H2O → D-Alanine + N-Acetyl-D-glucosamine(anhydrous)N-Acetylmuramyl-tripeptide  (cytosol)
   Genes: orf01895
   MetaNetX MNXR95547

27. N-Acetyl-D-glucosamine(anhydrous)N-Acetylmuramyl-tetrapeptide beta -1,4-N-acetylglucosaminidase
   N-Acetyl-D-glucosamine(anhydrous)N-Acetylmuramyl-tetrapeptide + H2O → N-Acetyl-D-glucosamine + 1,6-anhydrous-N-Acetylmuramyl-tetrapeptide  (cytosol)
   Genes: orf02668
   MetaNetX MNXR95548

28. Anhydrous-N-Acetylmuramyl-tetrapeptide amidase
   1,6-anhydrous-N-Acetylmuramyl-tetrapeptide + H2O → L-alanine-D-glutamate-meso-2,6-diaminoheptanedioate-D-alanine + 1,6-anhydrous-N-Acetylmuramate  (cytosol)
   Genes: orf01912 or orf03572
   MetaNetX MNXR95793

29. Anhydrous-N-Acetylmuramyl-tetrapeptide L,D-carboxypeptidase
   1,6-anhydrous-N-Acetylmuramyl-tetrapeptide + H2O → D-Alanine + 1,6-anhydrous-N-Acetylmuramyl-tripeptide  (cytosol)
   Genes: orf01895
   MetaNetX MNXR95794

30. Murein D,D-endopeptidase (murein5px4p) (periplasm)
   H2O + Two disacharide linked murein units, pentapeptide crosslinked tetrapeptide (A2pm->D-ala) (middle of chain) → Two linked disacharide pentapeptide and tetrapeptide murein units (uncrosslinked, middle of chain)  (periplasm)
   Genes: orf00489 or orf01351 or orf01456 or orf01501 or orf01829 or orf02451 or orf03376
   MetaNetX MNXR101436

31. Murein D,D-endopeptidase (murein4px4px4p) (periplasm)
   H2O + Three disacharide linked murein units (tetrapeptide crosslinked tetrapeptide (A2pm->D-ala) & tetrapeptide corsslinked tetrapeptide (A2pm->D-ala)) (middle of chain) → Three disacharide linked murein units (tetrapeptide crosslinked tetrapeptide (A2pm->D-ala), one uncrosslinked tetrapaptide) (middle of chain)  (periplasm)
   Genes: orf00489 or orf01351 or orf01456 or orf01501 or orf01829 or orf02451 or orf03376
   MetaNetX MNXR143211

32. Murein lytic transglycosylase (murein4px4p4p) (periplasm)
   Three disacharide linked murein units (tetrapeptide crosslinked tetrapeptide (A2pm->D-ala), one uncrosslinked tetrapaptide) (middle of chain) → N-Acetyl-D-glucosamine(anhydrous)N-Acetylmuramyl-tetrapeptide + Two disacharide linked murein units, tetrapeptide corsslinked tetrapeptide (A2pm->D-ala) (middle of chain)  (periplasm)
   Genes: orf00675 or orf00810 or orf00903 or orf01102 or orf01896 or orf02146 or orf02678 or orf03333 or orf03480 or orf03666
   MetaNetX MNXR143248

33. Murein D,D-endopeptidase (murein4px4p) (periplasm)
   H2O + Two disacharide linked murein units, tetrapeptide corsslinked tetrapeptide (A2pm->D-ala) (middle of chain) → Two linked disacharide tetrapeptide murein units (uncrosslinked, middle of chain)  (periplasm)
   Genes: orf00489 or orf01351 or orf01456 or orf01501 or orf01829 or orf02451 or orf03376
   MetaNetX MNXR143210

34. Murein lytic transglycosylase (murein4p4p) (periplasm)
   Two linked disacharide tetrapeptide murein units (uncrosslinked, middle of chain) → 2 N-Acetyl-D-glucosamine(anhydrous)N-Acetylmuramyl-tetrapeptide  (periplasm)
   Genes: orf00675 or orf00810 or orf00903 or orf01102 or orf01896 or orf02146 or orf02678 or orf03333 or orf03480 or orf03666
   MetaNetX MNXR143245

35. Murein L,D-endopeptidase (murein3px3p) (periplasm)
   H2O + Two disacharide linked murein units, tripeptide crosslinked tripeptide (A2pm->A2pm) (middle of chain) → Two linked disacharide tripeptide murein units (uncrosslinked, middle of chain)  (periplasm)
   Genes: orf00117 or orf00734 or orf00830 or orf01187 or orf01351 or orf02540
   MetaNetX MNXR143242

36. Murein lytic transglycosylase (murein3p3p) (periplasm)
   Two linked disacharide tripeptide murein units (uncrosslinked, middle of chain) → 2 N-Acetyl-D-glucosamine(anhydrous)N-Acetylmuramyl-tripeptide  (periplasm)
   Genes: orf00675 or orf00810 or orf00903 or orf01102 or orf01896 or orf02146 or orf02678 or orf03333 or orf03480 or orf03666
   MetaNetX MNXR143247

37. Murein L,D-endopeptidase (murein5px3p) (periplasm)
   H2O + Two disacharide linked murein units, pentapeptide corsslinked tripeptide (A2pm->A2pm) (middle of chain) → Two linked disacharide pentapeptide and tripeptide murein units (uncrosslinked, middle of chain)  (periplasm)
   Genes: orf00117 or orf00734 or orf00830 or orf01187 or orf01351 or orf02540
   MetaNetX MNXR143243

Subsystem: Murein Recycling